One subsystem of SRR9206496.asm1 (Gibbons-Lab/2021_microbiome_course_data), a genome-scale metabolic model of an organism or community that the file does not name: 5 reactions and 4 genes.
The model file names no subsystems; reactions are grouped by the subsystem or pathway that their identifiers have in BiGG, VMH, KEGG or MetaCyc, so a group may be only a fragment of its pathway.

reaction | equation | compartment | EC | gene rule | PMID
Dihydrodipicolinate reductase (NADH) reversible | 2,3-Dihydrodipicolinate + H+ + NADH => NAD+ + 2,3,4,5-Tetrahydrodipicolinate | cytosol | 1.3.1.26 | k141_144_106 | -
L-2,3,4,5-tetrahydrodipicolinate N2-acetyltransferase | Acetyl-CoA + H2O + 2,3,4,5-Tetrahydrodipicolinate <=> CoA + N-Acetyl-L-2-amino-6-oxopimelate | cytosol | 2.3.1.-, 2.3.1.89 | k141_29_19 | -
E N-acetyl-L,L-diaminopimelate aminotransferase | L-Glutamate + N-Acetyl-L-2-amino-6-oxopimelate <=> 2-Oxoglutarate + N6-Acetyl-LL-2,6-diaminoheptanedioate | cytosol | 2.6.1.- | k141_128_204 | -
AACT | Acetyl-CoA + 2-Oxoglutarate + H2O + 2 H+ <=> CoA + 2 Hydroxybutane 1 2 4 tricarboxylate C7H7O7 | cytosol | - | k141_41_2 | -
HICITD | Homoisocitrate C7H7O7 + NAD+ <=> 2 Oxoadipate + CO2 + 3 H+ + NADH | cytosol | - | k141_41_2 | -

Genes: k141_41_2, k141_128_204, k141_144_106, k141_29_19

Subsystem: Lysine biosynthesis